Reactions with no subsystem in an organism or community that the file does not name
Subsystem of 1496.3075.PATRIC.KEGGprot.bhi (csbl/cdifficile_diet_interactions), a genome-scale metabolic model of an organism or community that the file does not name. It holds 106 reactions and 182 genes.
Identifiers like alp:LPB137_03155 are KEGG genes, often of other species, which seem to stand in for this genome's matching genes.

- 2 GTP ⇌ cdiGMP + 2 PPi + 2 H+ in the cytosol. Pled (EC 2.7.7.65), encoded by alp:LPB137_03155 or kst:KSMBR1_1896 or mbu:Mbur_2108 or orm:HTY61_05640 or mpz:Marpi_0688 or pcar:PC2016_2763 or wen:wHa_01880 or dds:Ddes_2332 or slim:SCL_1167 or aell:AELL_1564 or emt:CPZ25_011810 or afl:Aflv_1936 or caby:Cabys_1654 or sul:SYO3AOP1_1477 or amol:AMOL_1366 or pseg:D3H65_14115 or ddf:DEFDS_0740 or mpli:E1742_00420 or nap:C3L23_05350 or ahs:AHALO_2094 or mgm:Mmc1_2943 or mls:MSLAZ_1145 or cpaf:C6V80_04745 or acp:A2cp1_2397 or apai:APAC_0499 or hho:HydHO_1391 or mpy:Mpsy_3013 or tjr:TherJR_1765 or gtl:EP073_00665 or mev:Metev_1159 or mzi:HWN40_06070 or rpg:MA5_02515 or marn:LN42_03890 or pdc:CDIF630_00650 or dav:DESACE_08225 or ome:OLMES_3581 or taf:THA_710 or mmaz:MmTuc01_3093 or clj:CLJU_c28290 or cbol:CGC65_22630 or nap:C3L23_00405 or mbu:Mbur_1899 or cthd:CDO33_10005 or deq:XM25_09230 or cdrk:B9W14_09790.
- H2O + cdiGMP ⇌ 5'-Phosphoguanylyl(3'->5')guanosine + H+ in the cytosol. Phosphodiesterase (Misleading) (EC 3.1.4.52), encoded by ksc:CD178_02739 or cko:CKO_00437 or pzu:PHZ_c0552 or enf:AKI40_0896 or lbq:CKQ53_14005.
- cellobiose 6-phoshate + H2O ⇌ beta-D-Glucose 6-phosphate + beta-D-Glucose in the cytosol. 6-Phospho-Beta-D-Glucosyl-(1->4)-D-Glucose 6-Phosphoglucohydrolase (EC 3.2.1.86), encoded by cdf:CD630_31240 or cdf:CD630_31360 or cdf:CD630_03890 or cdf:CD630_08180 or pdc:CDIF630_03362 or cdf:CD630_31150 or cdf:CD630_30960 or cdc:CD196_2731 or cdf:CD630_30950.
- N-Acetylmuramoyl-Ala + H2O ⇌ N-Acetyl-D-muramoate + L-Alanine in the cytosol. N-Acetylmuramoyl-Ala amidohydrolase (EC 3.5.1.28), encoded by cth:Cthe_0605 or phx:KGNDJEFE_00736 or cdf:CD630_27840 or cdf:CD630_18980 or aur:HMPREF9243_1865 or pek:FFJ24_018405 or cdf:CD630_35630 or cdf:CD630_01060 or cdf:CD630_07840 or eat:EAT1b_2208 or bacq:DOE78_23035 or cbol:CGC65_22710 or cdc:CD196_1488 or cno:NT01CX_2157 or meku:HUW50_01510 or pdc:CDIF630_02416 or ctyk:CTK_C04630 or cbk:CLL_A3205 or bcg:BCG9842_B5603 or cdc:CD196_2625 or tfr:BR63_12665 or roc:HF520_02550 or pdc:CDIF630_03047 or micg:GJV80_20440 or csq:CSCA_5254 or cdrk:B9W14_18950 or cpo:COPRO5265_1143 or pdc:CDIF630_03024 or fpf:DCC35_18615 or aqt:FN924_06715 or carg:RSJ17_10895 or ctyk:CTK_C04620.
- 0.5 L-Isoleucine + 0.5 L-Alanine + 0.25 L-Arginine + 0.5 L-Asparagine + 0.5 L-Aspartate + 0.05 L-Cysteine + 0.25 L-Glutamine + 0.5 L-Glutamate + 0.5 Glycine + 0.05 L-Histidine + 0.5 L-Leucine + 0.5 L-Lysine + 0.25 L-Methionine + 0.5 L-Phenylalanine + 0.25 L-Proline + 0.5 L-Serine + 0.5 L-Threonine + 0.05 L-Tryptophan + 0.25 L-Tyrosine + 0.5 L-Valine + H2O + 20 ATP → Protein biosynthesis + 20 ADP + 20 Phosphate in the cytosol. Protein biosynthesis, no gene assigned.
- 0.4 Protein biosynthesis + 0.15 RNA transcription + 0.05 DNA replication + 0.05 Lipid + 0.2 Cell Wall polymer + 0.2 Cofactor Pool + 20 H2O + 20 ATP → Biomass + 20 ADP + 20 Phosphate in the cytosol. Biomass Reaction, no gene assigned.
- H2S2O3 + O-Acetyl-L-serine + trdrd ⇌ Acetate + Sulfite + L-Cysteine + trdox + H+ in the cytosol. O3-Acetyl-L-serine acetate-lyase (adding hydrogen sulfide) (EC 2.5.1.47, 2.5.1.49), encoded by pfla:Pflav_073950 or cdf:CD630_18250 or sha:SH0593 or cdf:CD630_16650 or cdf:CD630_15940.
- Citrate ⇌ Acetate + Oxaloacetate in the cytosol. Citrate Oxaloacetate-Lyase (Forming Acetate From The Pro-S Carboxymethyl Group Of Citrate) (EC 4.1.3.6), encoded by abri:DFR85_13855.
- 3 H2O + NADP + H2S ⇌ NADPH + 5 H+ + Sulfite in the cytosol. Hydrogen Sulfide Nadp Oxidoreductase, encoded by tto:Thethe_01567 or cdf:CD630_22330 or cdf:CD630_22320 or cdf:CD630_22310.
- ATP + L-Tyrosine + L-Cysteine + 1-deoxy-D-xylulose5-phosphate → 4-Hydroxy-benzylalcohol + H2O + CO2 + PPi + AMP + L-Alanine + 2 H+ + 4-Methyl-5--2-phosphoethyl-thiazole in the cytosol. thiazole phosphate synthesis, no gene assigned.
- NAD + 4-Hydroxy-benzylalcohol ⇌ NADH + H+ + p-Hydroxybenzaldehyde in the cytosol. 4-hydroxy-benzyl-alcohol dehydrogenase, no gene assigned.
- UDP-glucose + H2O + NAD → UDPglucuronate + NADH + 4 H+ in the cytosol. Udp Glucose Nad 6 Oxidoreductase, encoded by cdc:CD196_2612.
- H2O + 2 NAD + L-Histidinol ⇌ 2 NADH + 3 H+ + L-Histidine in the cytosol. Histidinol dehydrogenase (EC 1.1.1.23), encoded by cdf:CD630_15820.
- Vitamin K + NADH + H+ ⇌ Reduced Vitamin K + NAD in the cytosol. NADH:(quinone-acceptor) oxidoreductase (EC 1.6.5.2), encoded by dwd:DSCW_49790 or cdf:CD630_08100 or dto:TOL2_C35980 or mhi:Mhar_2273 or faq:G5B39_00275 or pdc:CDIF630_01622 or dat:HRM2_16600 or bbp:BBPR_1114.
- 5beta-Cholestane-3alpha,7alpha,26-triol + NAD ⇌ 3alpha,7alpha-Dihydroxy-5beta-cholestan-26-al + NADH + H+ in the cytosol. rxn03282 (EC 1.1.1.1), encoded by pfu:PF0075 or toc:Toce_0214.
- H2O + NAD + 3alpha,7alpha-Dihydroxy-5beta-cholestan-26-al ⇌ 3alpha,7alpha-Dihydroxy-5beta-cholestanate + NADH + 2 H+ in the cytosol. 3alpha,7alpha-Dihydroxy-5beta-cholestan-26-al:NAD+ oxidoreductase (EC 1.2.1.3), encoded by cdc:CD196_2070.
- 3 Quinolinate + H+ + 5 PRPP → 13 CO + 6 PPi + 3 Nicotinate ribonucleotide in the cytosol. Nicotinate Nucleotide Pyrophosphate Phosphoribosyltransferase Carboxylating, encoded by pdc:CDIF630_02610.
- Acetyl-CoA + 2 H+ + Corrinoid ⇌ CoA + CO + Methylcorrinoid in the cytosol. acetyl-CoA:corrinoid protein O-acetyltransferase (EC 2.3.1.169), encoded by cdf:CD630_07280.
- Succinyl-CoA + Reducedferredoxin + CO2 + H+ ⇌ Oxidizedferredoxin + CoA + 2-Oxoglutarate in the cytosol. 2-oxoglutarate synthase (EC 1.2.7.3), encoded by cdf:CD630_01180 or pdc:CDIF630_02670 or pdc:CDIF630_02671 or cdf:CD630_21970 or cdf:CD630_21991 or cdf:CD630_01150 or pfu:PF1771 or cdf:CD630_21980 or pdc:CDIF630_02431 or pdc:CDIF630_02669 or cdf:CD630_01170 or cdf:CD630_01160 or pdc:CDIF630_02672.
- tRNA uridine + C15812 + ATP ⇌ tRNA containing s2U + C15811 + PPi + AMP in the cytosol. [enzyme]-S-sulfanylcysteine:tRNA-uridine sulfurtransferase(ATP-hydrolysing) (EC 2.8.1.4), encoded by pdc:CDIF630_01434 or rxy:Rxyl_1354.
- 2-Dehydro-D-galactonate + NADP ⇌ 2,5-diketo-D-gluconate + NADPH + H+ in the cytosol. 2-dehydro-L-idonate:NADP+ 5-oxidoreductase (EC 1.1.1.274), encoded by lsi:HN6_00126.
- Monocarboxylic acid amide + H2O ⇌ Carboxylic acid + NH3 in the cytosol. Monocarboxylic acid amide amidohydrolase (EC 3.5.1.4), encoded by fbt:D770_25305 or lagg:B0E33_10030 or vei:Veis_0353.
- H2O + Adenosine 3-5-bisphosphate → Phosphate + AMP in the cytosol. 3'(2'),5'-BISPHOSPHATE-NUCLEOTIDASE-RXN (EC 3.1.3.7), encoded by dal:Dalk_2742 or oho:Oweho_1258 or kst:KSMBR1_2007 or txy:Thexy_1257 or cdc:CD196_1175.
- Methanol + H2O2 → Formaldehyde + 2 H2O in the cytosol. Methanol Hydrogen Peroxide Oxidoreductase (EC 1.11.1.21, 1.11.1.6, 1.11.1.7), encoded by rsa:RSal33209_0845.
- N-Acetyl-beta-D-glucosamine + ATP ⇌ 2-acetamido-2-deoxy-1-O-phosphonato-alpha-D-glucopyranose + ADP + H+ in the cytosol. ATP:N-acetyl-D-glucosamine 1-phosphotransferase (EC 2.7.1.162), encoded by rtr:RTCIAT899_CH00165 or mro:MROS_1678.
- 2-Oxobutyrate + 2-Hydroxyethyl-ThPP ⇌ 2-Aceto-2-hydroxybutanoate + TPP in the cytosol. (S)-2-Aceto-2-hydroxybutanoate pyruvate-lyase (carboxylating) (EC 2.2.1.6), encoded by cdf:CD630_15660 or cdc:CD196_1437.
- Pyruvate + 2-Hydroxyethyl-ThPP ⇌ TPP + ALCTT in the cytosol. 2-Acetolactate pyruvate-lyase (carboxylating) (EC 2.2.1.6), encoded by cdf:CD630_15660 or cdc:CD196_1437.
- Dihydrolipoamide + NAD ⇌ NADH + H+ + Lipoamide in the cytosol. Dihydrolipoamide Dehydrogenase (EC 1.8.1.4), encoded by cdc:CD196_0040 or cdc:CD196_0669.
- 3-Methyl-2-oxobutanoate + Lipoamide + H+ → S-(2-Methylpropionyl)-dihydrolipoamide + CO2 in the cytosol. 3-Methyl-2-Oxobutanoate:Lipoamide Oxidoreductase(Decarboxylating And Acceptor-2-Methylpropanoylating) (EC 1.2.4.4), encoded by vbs:EGM51_15505.
- 2-Oxo-3-methylvalerate + H+ + Lipoamide ⇌ S-(2-Methylbutanoyl)-dihydrolipoamide + CO2 in the cytosol. 2-oxoisovalerate dehydrogenase, putative / 3-methyl-2-oxobutanoate dehydrogenase, putative / branched-chain alpha-keto acid dehydrogenase E1 alpha subunit, putative (EC 1.2.4.4), encoded by vbs:EGM51_15505.
- Pyruvate + H+ + Lipoamide → S-Acetyldihydrolipoamide + CO2 in the cytosol. PYRUVATEDECARB-RXN (EC 1.2.4.1), encoded by lhf:JCM16775_0837 or smf:Smon_1218.
- Adenylylselenate + ATP ⇌ 3'-Phosphoadenylylselenate + ADP + H+ in the cytosol. ATP:adenylylsulfate 3'-phosphotransferase (EC 2.7.1.25), encoded by cace:CACET_c13400 or azz:DEW08_13305 or dvn:HQ394_03370 or siw:GH266_22410 or age:AA314_06455 or rpd:RPD_1153.
- 2-Propyn-1-al + H2O + NAD ⇌ Propynoate + NADH + 2 H+ in the cytosol. 2-Propyn-1-al:NAD+ oxidoreductase (EC 1.2.1.3), encoded by cdc:CD196_2070.
- Cyanoglycoside + H2O ⇌ Cyanohydrin + D-Glucose in the cytosol. Cyanoglycoside glucohydrolase (EC 3.2.1.21), encoded by now:GBF35_11770.
- Se-Methylselenocysteine + (5-L-Glutamyl)-peptide ⇌ 5-L-Glutamyl-Se-methylselenocysteine + Peptide in the cytosol. (5-L-Glutamyl)-Peptide:Se-Methylselenocysteine 5-Glutamyltransferase (EC 2.3.2.2), encoded by cdf:CD630_15340.
- Leukotriene C4 + H2O ⇌ LTD4 + 2-Aminoglutaric acid in the cytosol. gamma-glutamyltranspeptidase family protein (EC 2.3.2.2), encoded by cdf:CD630_15340.
- 2-Aminoglutaric acid + H+ + L-3-Cyanoalanine → gamma-Glutamyl-3-aminopropiononitrile + H2O + CO2 in the cytosol. Gamma Glutamyl Beta Aminopropiononitrile Amidohydrolase, encoded by cdf:CD630_15340.
- 2 S-Adenosyl-L-methionine + Cobalt-precorrin 6B ⇌ Cobalt-precorrin 8 + CO2 + 2 S-Adenosyl-homocysteine + H+ in the cytosol. precorrin-6Y C5,15-methyltransferase (decarboxylating) (EC 2.1.1.132), encoded by cdc:CD196_3203 or cdf:CD630_34280.
- Base Q + tRNA guanine ⇌ tRNA queuine + Guanine in the cytosol. tRNA-guanine:queuine tRNA-ribosyltransferase (EC 2.4.2.29), encoded by cdf:CD630_28020 or psf:PSE_3210.
- 2 Obtusifoliol + 2 NADPH + 3 O2 → 2 delta8,14 -Sterol + 2 H2O + 2 NADP + 2 Formate + 4 H+ in the cytosol. Sterol Nadph Oxygen Oxidoreductase 14 Methyl Cleaving, encoded by mmob:F6R98_20975.
- 2 Lanosterol + 2 NADPH + 3 O2 → 2 4,4-Dimethyl-5alpha-cholesta-8,14,24-trien-3beta-ol + 2 H2O + 2 NADP + 2 Formate + 4 H+ in the cytosol. Lanosterol Nadph Oxygen Oxidoreductase 14 Methyl Cleaving, encoded by mmob:F6R98_20975.
- Citrate ⇌ Isocitrate in the cytosol. Aconitate Hydratase, Glyoxysome (EC 4.2.1.3), encoded by cdf:CD630_08330.
- H2O + ATP + Selenomethionine ⇌ Se-Adenosylselenomethionine + Phosphate + PPi + H+ in the cytosol. Atp:L-Selenomethione S-Adenosyltransferase (EC 2.5.1.6), encoded by cdf:CD630_01300.
- Se-Adenosylselenohomocysteine + H2O ⇌ Selenohomocysteine + Adenosine in the cytosol. Se-Adenosylselenohomocysteine hydrolase (EC 3.3.1.1), encoded by prg:RB151_009590.
- tRNA with a 3' cytidine + CTP ⇌ tRNA with a 3' CC + PPi + H+ in the cytosol. CTP:tRNA cytidylyltransferase (EC 2.7.7.72), encoded by taci:TDSAC_1224 or carg:RSJ17_11065 or cdf:CD630_24660 or tle:Tlet_1714.
- tRNA with a 3' CC + ATP ⇌ tRNA with a 3' CCA end + PPi + H+ in the cytosol. ATP:tRNA adenylyltransferase (EC 2.7.7.72), encoded by taci:TDSAC_1224 or carg:RSJ17_11065 or cdf:CD630_24660 or tle:Tlet_1714.
- (2Z,6Z,10Z,14Z,18Z,22Z,26Z,30Z,34E,38E)-3,7,11,15,19,23,27,31,35,39,43-undecamethyltetratetraconta-2,6,10,14,18,22,26,30,34,38,42-undecaen-1-yl phosphate + UDP-glucose ⇌ alpha-D-Glucopyranosyl-diphospho-ditrans,octacis-undecaprenol + UMP in the cytosol. UDP-glucose:ditrans,octacis-undecaprenyl-phosphate glucose phosphotransferase (EC 2.7.8.31), encoded by pbor:BSF38_00473.
- Purine + Ribose 1-phosphate → Nebularine + Phosphate in the cytosol. Purine-Nucleoside:Phosphate Ribosyltransferase (EC 2.4.2.1), encoded by cdc:CD196_1084 or ols:Olsu_1422.
- 4 Cytochrome c2+ + O2 + 4 H+ ⇌ 4 Cytochrome c3+ + 2 H2O in the cytosol. Cytochrome C Oxidase (EC 1.7.2.1, 1.9.3.1), encoded by hhy:Halhy_4875.
- ATP + D-Fructose ⇌ ADP + H+ + D-fructose-6-phosphate in the cytosol. Fructokinase (EC 2.7.1.1, 2.7.1.4), encoded by cdc:CD196_1726.
- [Protein]-L-serine + UDP-N-acetylglucosamine ⇌ [Protein]-3-O-(N-acetyl-D-glucosaminyl)-L-serine + UDP in the cytosol. UDP-N-acetyl-D-glucosamine:protein-O-beta-N-acetyl-D-glucosaminyl transferase (EC 2.4.1.255), encoded by aba:Acid345_4728.
- Diphthine + ATP + NH3 ⇌ Diphthamide + ADP + Phosphate + H+ in the cytosol. Diphthine:ammonia ligase (ADP-forming) (EC 6.3.1.14, 6.3.2.22), encoded by pdc:CDIF630_01578.
- NAD + 4-(Phosphonooxy)-threonine → NADH + CO2 + 3-Amino-2-oxopropyl phosphate in the cytosol. 4-(phosphonooxy)threonine:NAD oxidoreductase (EC 1.1.1.262), encoded by rhj:HZY79_12550.
- dTDPglucose ⇌ dTDP-galactose in the cytosol. dTDPglucose 4-epimerase (EC 5.1.3.2), encoded by cdf:CD630_27140.
- 1,2-Diacyl-sn-glycerol dihexadecanoyl + UDP-glucose ⇌ UDP + Monoglucosyl-1,2 dipalmitoylglycerol in the cytosol. palmitoyl-UDP-glucosyltransferase (monoglucosyl), no gene assigned.
- 0.005 Phosphatidylglycerophosphate ditetradecanoyl + 0.005 Phosphatidylglycerophosphate dihexadecanoyl + 0.005 Phosphatidylglycerol dioctadecanoyl + 0.005 Diglucosyl-1,2 dipalmitoylglycerol + 0.005 Diglucosyl-1,2 dimyristoylglycerol + 0.005 Monoglucosyl-1,2 dipalmitoylglycerol + 0.005 Monoglucosyl-1,2 dimyristoylglycerol → Lipid in the cytosol. Lipid composition, no gene assigned.
- UDP-glucose + Monoglucosyl-1,2 dipalmitoylglycerol ⇌ UDP + Diglucosyl-1,2 dipalmitoylglycerol in the cytosol. palmitoyl-UDP-glucosyltransferase (diglucosyl), no gene assigned.
- ATP + 1,2-Diacyl-sn-glycerol dihexadecanoyl ⇌ 1,2-dihexadecanoyl-sn-glycerol 3-phosphate + ADP in the cytosol. diacylglycerol kinase (n-C16:0) (EC 2.7.1.107), no gene assigned.
- CDP-1,2-dihexadecanoylglycerol + H2O ⇌ CMP + H+ + 1,2-dihexadecanoyl-sn-glycerol 3-phosphate in the cytosol. CDP-Diacylglycerol pyrophostatase (n-C16:0) (EC 3.6.1.26), no gene assigned.
- H2O + 1,2-dihexadecanoyl-sn-glycerol 3-phosphate ⇌ H+ + Palmitate + 2-hexadecanoyl-sn-glycerol 3-phosphate in the cytosol. Phospholipase A1 (phosphatidate, n-C16:0) (periplasm) (EC 3.1.1.32), no gene assigned.
- 2-hexadecanoyl-sn-glycerol 3-phosphate + H2O ⇌ 2 H+ + Glycerol-3-phosphate + Palmitate in the cytosol. Lysophospholipase L2 (2-acylglycerophosphotidate, n-C16:0) (EC 3.1.1.5), no gene assigned.
- CDP-1,2-dihexadecanoylglycerol + Glycerol-3-phosphate ⇌ CMP + Phosphatidylglycerophosphate dihexadecanoyl in the cytosol. Phosphatidylglycerol synthase (n-C16:0) (EC 2.7.8.5), no gene assigned.
- 2-tetradecanoyl-sn-glycerol 3-phosphate + H2O ⇌ Myristic acid + 2 H+ + Glycerol-3-phosphate in the cytosol. Lysophospholipase L2 (2-acylglycerophosphotidate, n-C14:0) (EC 3.1.1.5), no gene assigned.
- H2O + 2-octadecanoyl-sn-glycerol 3-phosphate ⇌ 2 H+ + Glycerol-3-phosphate + ocdca in the cytosol. Lysophospholipase L2 (2-acylglycerophosphotidate, n-C18:0) (EC 3.1.1.5), no gene assigned.
- Glycerol-3-phosphate + CDP-1,2-ditetradecanoylglycerol ⇌ CMP + Phosphatidylglycerophosphate ditetradecanoyl in the cytosol. Phosphatidylglycerol synthase (n-C14:0) (EC 2.7.8.5), no gene assigned.
- H2O + 1,2-dioctadecanoyl-sn-glycerol 3-phosphate ⇌ 2-octadecanoyl-sn-glycerol 3-phosphate + H+ + ocdca in the cytosol. Phospholipase A1 (phosphatidate, n-C18:0) (periplasm) (EC 3.1.1.32), no gene assigned.
- H2O + 1,2-ditetradecanoyl-sn-glycerol 3-phosphate ⇌ H+ + Myristic acid + 2-tetradecanoyl-sn-glycerol 3-phosphate in the cytosol. Phospholipase A1 (phosphatidate, n-C14:0) (periplasm) (EC 3.1.1.32), no gene assigned.
- dGTP + Deoxycytidine ⇌ ADP + H+ + dCMP in the cytosol. Deoxycytidine kinase (EC 2.7.1.74), no gene assigned.
- Undecaprenyl-diphospho-N-acetylmuramoyl-(N-acetylglucosamine)-L-alanyl-gamma-D-glutamyl-L-lysyl-D-alanyl-D-alanine + Undecaprenyl-diphospho-N-acetylmuramoyl--N-acetylglucosamine-L-ala-D-glu-meso-2-6-diaminopimeloyl-D-ala-D-ala + 4 ATP + H2O → generic peptidoglycan (mass) + Bactoprenyl diphosphate + 0.5 D-Alanine + 4 ADP + 4 Phosphate in the cytosol. Peptidoglycan synthesis, no gene assigned.
- 0.05 Teichoic acid + 1.5 generic peptidoglycan (mass) → Cell Wall polymer in the cytosol. Gram positive cell wall biosynthesis, no gene assigned.
- NAD + H+ + Fenchyl alcohol ⇌ (S)-(-)-Citronellal + NADH in the cytosol. alcohol dehydrogenase [NAD(P)+] (EC 1.1.1.71), no gene assigned.
- H2O + NAD + (S)-(-)-Citronellal ⇌ NADH + Decanoate in the cytosol. Aldehyde Dehydrogenase [Nad(P)+] (EC 1.2.1.5), no gene assigned.
- 0.5 CTP + 0.5 UTP + 2 ATP + 0.5 GTP + H2O → RNA transcription + 2 ADP + 2 Phosphate + PPi in the cytosol. RNA transcription, no gene assigned.
- 1,2-Diacyl-sn-glycerol ditetradecanoyl + ATP ⇌ 1,2-ditetradecanoyl-sn-glycerol 3-phosphate + ADP in the cytosol. diacylglycerol kinase (n-C14:0) (EC 2.7.1.107), no gene assigned.
- CDP-1,2-ditetradecanoylglycerol + H2O ⇌ CMP + H+ + 1,2-ditetradecanoyl-sn-glycerol 3-phosphate in the cytosol. CDP-Diacylglycerol pyrophostatase (n-C14:0) (EC 3.6.1.26), no gene assigned.
- N-Acetyl-beta-D-mannosaminyl-1,4-N-acetyl-D- glucosaminyldiphosphoundecaprenol + CDPglycerol → Teichoic acid + CMP in the cytosol. Teichoic acid biosynthesis, no gene assigned.
- O2 + 2 Nitrite → 2 Nitrate + 2 H+ in the cytosol. nitrite oxidase, no gene assigned.
- ATP + Deoxycytidine → H+ + dCMP + dGDP in the cytosol. Deoxycytidine kinase (EC 2.7.1.74), no gene assigned.
- H2O [extracellular] + ATP [cytosol] + 2 K+ [extracellular] + 3 Na+ [extracellular] ⇌ 2 K+ [cytosol] + 3 Na+ [cytosol] + ADP [cytosol] + Phosphate [cytosol] + H+ [cytosol]. Sodium Pump (EC 3.6.3.9, 7.2.2.l), no gene assigned.
- UDP-glucose + 1,2-Diacyl-sn-glycerol ditetradecanoyl ⇌ UDP + Monoglucosyl-1,2 dimyristoylglycerol in the cytosol. myristoyl-UDP-glucosyltransferase (monoglucosyl), no gene assigned.
- UDP-glucose + Monoglucosyl-1,2 dimyristoylglycerol ⇌ UDP + Diglucosyl-1,2 dimyristoylglycerol in the cytosol. myristoyl-UDP-glucosyltransferase (diglucosyl), no gene assigned.
- 3 O2 + 6 H+ + ProtoporphyrinogenIX ⇌ 6 H2O + Protoporphyrin in the cytosol. Protoporphyrinogen oxidase (EC 1.3.3.4), no gene assigned.
- NADH-P-OR-NOP + O2 + 2 H+ + ABEE ⇌ p-Aminophenol + NAD(P)+ + H2O + CO2 in the cytosol. 4-Aminobenzoate Hydroxylase (EC 1.14.13.27), no gene assigned.
- O2 + 2 H+ + 4-Hydroxybenzoate + NADH-P-OR-NOP ⇌ H2O + CO2 + Quinol + NAD(P)+ in the cytosol. 4-Hydroxybenzoate,Nad(P)H:Oxygen Oxidoreductase (1-Hydroxylating, Decarboxylating) (EC 1.14.13.64), no gene assigned.
- dATP + 0.5 dCTP + TTP + 0.5 dGTP + 4 ATP + H2O → DNA replication + 4 ADP + 4 Phosphate + PPi in the cytosol. DNA replication, no gene assigned.
- UTP + Deoxyadenosine ⇌ UDP + H+ + dAMP in the cytosol. rxn47121_c, no gene assigned.
- H2O + NAD + AIR → NADH + 2 Formate + 3 H+ + 4-Amino-5-phosphomethyl-2-methylpyrimidine in the cytosol. 4-amino-2-methyl-5-phosphomethylpyrimidine synthetase, no gene assigned.
- 40 H2O + 40 ATP + N2 + 12 Reduced-ferredoxins ⇌ 40 ADP + 40 Phosphate + 2 NH3 + 26 H+ + 3 H2 + 12 Oxidized-ferredoxins in the cytosol. rxn41598_c (EC 1.18.6.2), no gene assigned.
- O2 + Phenylacetyl-CoA + H2 ⇌ 1,2-Dihydroxy-1,2-dihydrophenylacetyl-CoA in the cytosol. Phenylacetyl-CoA oxygenase/reductase, no gene assigned.
- 1,2-Dihydroxy-1,2-dihydrophenylacetyl-CoA + 2 H2O + CoA ⇌ Acetyl-CoA + H+ + (3S)-3-Hydroxyadipyl-CoA + H2 in the cytosol. 1,2-Dihydroxy-1,2-dihydrophenylacetyl-CoA Hydratase/Isomerase/Ketothiolase complex, no gene assigned.
- Carboxybiotin-carboxyl-carrier protein + Acetyl-CoA ⇌ Holo-[carboxylase] + Malonyl-CoA in the cytosol. Acetyl-Coa Carboxylase (Biotin-Dependent) (EC 6.4.1.2), encoded by cdf:CD630_19360 or cdf:CD630_19370.
- 16 NADPH + Acetyl-CoA + 23 H+ + 8 Malonyl-CoA → ocdca + 7 H2O + 16 NADP + 9 CoA + 8 CO2 in the cytosol. B-Ketoacyl Synthetase (Octadecanoate), no gene assigned.
- 6 NADPH + Acetyl-CoA + 8 H+ + 3 Malonyl-CoA → octanoate + 2 H2O + 6 NADP + 4 CoA + 3 CO2 in the cytosol. fatty acid synthase (n-C8:0), lumped reaction, no gene assigned.
- 2 NADPH + 3 H+ + Malonyl-CoA + octanoate → Decanoate + H2O + 2 NADP + CoA + CO2 in the cytosol. fatty acid synthase (n-C10:0), no gene assigned.
- 15 NADPH + Acetyl-CoA + 22 H+ + 8 Malonyl-CoA ⇌ 7 H2O + 15 NADP + 9 CoA + 8 CO2 + octadecenoate in the cytosol. b-ketoacyl synthetase (n-C18:1), no gene assigned.
- octadecenoate + 8 H2O + ATP + 8 NAD + 9 CoA + 7 FAD ⇌ 8 NADH + PPi + AMP + 9 Acetyl-CoA + 9 H+ + 7 FADH2 in the cytosol. Fatty acid oxidation (octadecenoate), no gene assigned.
- 12 NADPH + Acetyl-CoA + 17 H+ + 6 Malonyl-CoA → 5 H2O + 12 NADP + 7 CoA + 6 CO2 + Myristic acid in the cytosol. b-ketoacyl synthetase (n-C14:0), no gene assigned.
- 14 NADPH + Acetyl-CoA + 20 H+ + 7 Malonyl-CoA → 6 H2O + 14 NADP + 8 CoA + 7 CO2 + Palmitate in the cytosol. B-Ketoacyl Synthetase (Palmitate, N-C16:0), no gene assigned.
- 0.005 BIOT + 0.005 PAN + 0.005 Pyridoxol + 0.005 Folate + 0.005 Nicotinamide + 0.005 ABEE + 0.005 Riboflavin + 0.005 Thiamin + 0.005 Co2+ + 0.005 Mn2+ + 0.005 Mg + 0.005 Na+ + 0.005 Ca2+ + 0.005 Fe2+ + 0.005 K+ + 0.005 Cl- + 0.005 Acetyl-CoA + 0.0005 CoA + 0.0005 FAD + 0.005 NAD + 0.005 NADH + 0.005 NADP + 0.005 NADPH + 0.005 ATP + 0.005 ADP + 0.5 Phosphate + 0.005 PPi + 0.005 GTP + 0.005 GDP → Cofactor Pool in the cytosol. Cofactor Pool, no gene assigned.
- ATP + H2CO3 + Holo-[carboxylase] ⇌ ADP + Phosphate + H+ + Carboxybiotin-carboxyl-carrier protein in the cytosol. biotin carboxylase (EC 6.3.4.14), encoded by cdf:CD630_19380.
- neryl cation ⇌ alpha-terpinyl cation + H2 in the cytosol. RXN-11281, no gene assigned.
- Isopentenyldiphosphate + DMAPP + H2 ⇌ PPi + 4 H+ + neryl diphosphate in the cytosol. RXN-11289, no gene assigned.
- neryl diphosphate + 3 H+ ⇌ neryl cation + PPi in the cytosol. RXN-11280, no gene assigned.
- alpha-terpinyl cation ⇌ H+ + (-)-beta-Phellandrene in the cytosol. RXN-11287, no gene assigned.
- cardiolipin tetraoctadecanoyl + H2O ⇌ 1,2-dioctadecanoyl-sn-glycerol 3-phosphate + Phosphatidylglycerol dioctadecanoyl in the cytosol. cardiolipin hydrolase (periplasm, n-C18:0), no gene assigned.
- 2 Phosphatidylglycerol dioctadecanoyl ⇌ Glycerol + cardiolipin tetraoctadecanoyl in the cytosol. cardiolipin synthase (periplasmic, n-C18:0), no gene assigned.